sedoheptulose bisphosphate bypass in [Clostridium] innocuum
Subsystem of Clostridium_innocuum_HFG2 (aitorres2/Analysis-of-Metabolic-Interactions-in-a-Synthetic-Consortium-Including-Butyrogenic-Gut-Microbes), a genome-scale metabolic model of [Clostridium] innocuum. It holds 4 reactions and 2 genes.

- D-fructose-1,6-bisphosphate ⇌ Glycerone-phosphate + Glyceraldehyde3-phosphate in the cytosol. D-fructose-1,6-bisphosphate D-glyceraldehyde-3-phosphate-lyase (glycerone-phosphate-forming) (EC 4.1.2.13, 4.1.2.7), encoded by contig_19_170233_169370 or contig_5_70336_69455. KEGG R01068; MetaNetX MNXR99459.
- Sedoheptulose 1,7-bisphosphate ⇌ Glycerone-phosphate + D-Erythrose4-phosphate in the cytosol. Sedoheptulose 1,7-bisphosphate D-glyceraldehyde-3-phosphate-lyase (EC 4.1.2.13, 4.1.2.7), encoded by contig_19_170233_169370 or contig_5_70336_69455. KEGG R01829; MetaNetX MNXR99461.
- D-fructose-1-phosphate ⇌ Glycerone-phosphate + D-Glyceraldehyde in the cytosol. D-Fructose 1-phosphate D-glyceraldehyde-3-phosphate-lyase (EC 4.1.2.13, 4.1.2.7), encoded by contig_19_170233_169370 or contig_5_70336_69455. KEGG R02568; MetaNetX MNXR99460.
- 1,6-di-O-phosphonato-beta-D-fructofuranose ⇌ Glycerone-phosphate + Glyceraldehyde3-phosphate in the cytosol. beta-D-fructose-1,6-bisphosphate D-glyceraldehyde-3-phosphate-lyase (glycerone-phosphate-forming) (EC 4.1.2.13, 4.1.2.7), encoded by contig_19_170233_169370 or contig_5_70336_69455.